# Isoleucine Biosynthesis (SMP0398859)

Organism: Fusobacterium nucleatum subsp. vincentii 3_1_36A2
Category: Metabolite Pathway / Metabolic
Propagated by homology from SMP0000838

## Summary
Isoleucine biosynthesis begins with L-threonine from the threonine biosynthesis pathway. L-threonine interacts with threonine dehydratase biosynthetic releasing water, a hydrogen ion and (2Z)-2-aminobut-2-enoate. The latter is isomerized into a 2-iminobutanoate which interacts with water and a hydrogen ion spontaneously, resulting in the release of ammonium and 2-ketobutyric acid. 2-ketobutyric acid reacts with pyruvic acid and hydrogen ions through an acetohydroxybutanoate synthase / acetolactate synthase 2 resulting in carbon dioxide and (S)-2-Aceto-2-hydroxybutanoic acid. (S)-2-Aceto-2-hydroxybutanoic acid is reduced by an NADPH driven acetohydroxy acid isomeroreductase releasing NADP and acetohydroxy acid isomeroreductase. The latter compound is dehydrated by a dihydroxy acid dehydratase resulting in 3-methyl-2-oxovaleric acid. This compound reacts in a reversible reaction with L-glutamic acid through a Branched-chain-amino-acid aminotransferase resulting in oxoglutaric acid and L-isoleucine. L-isoleucine can also be transported into the cytoplasm through two different methods: a branched chain amino acid ABC transporter or a branched chain amino acid transporter BrnQy.